# Metabolic pathways - Arachis ipaensis (part 2 of 13)
KEGG pathway aip01100
Organism: Arachis ipaensis (Eukaryotes > Plants > Eudicots > Pea family)
Genes are placed on KEGG's reference pathway by orthology. The organism may not use every step.

## Reductive pentose phosphate cycle (Calvin cycle) (module M00165, complete in this genome)
2. 3-Phospho-D-glycerate <=> 3-Phospho-D-glyceroyl phosphate. ATP + 3-Phospho-D-glycerate <=> ADP + 3-Phospho-D-glyceroyl phosphate (R01512, EC 2.7.2.3). Catalysed by phosphoglycerate kinase: 107612893, 107612994, 107623488.
3. 3-Phospho-D-glyceroyl phosphate <=> D-Glyceraldehyde 3-phosphate. D-Glyceraldehyde 3-phosphate + Orthophosphate + NAD+ <=> 3-Phospho-D-glyceroyl phosphate + NADH + H+ (R01061, EC 1.2.1.12). Catalysed by glyceraldehyde 3-phosphate dehydrogenase (phosphorylating): 107605051, 107612720, 107613144, 107623188. Alternatively: D-Glyceraldehyde 3-phosphate + Orthophosphate + NADP+ <=> 3-Phospho-D-glyceroyl phosphate + NADPH + H+ (R01063, EC 1.2.1.13). Catalysed by glyceraldehyde-3-phosphate dehydrogenase (NADP+) (phosphorylating): 107604910, 107608243, GAPB (107609606).
4. D-Glyceraldehyde 3-phosphate <=> Glycerone phosphate (R01015, EC 5.3.1.1). Catalysed by triosephosphate isomerase (TIM): TPI (107613319), TIM (107648733).
5. D-Glyceraldehyde 3-phosphate + Glycerone phosphate <=> D-Fructose 1,6-bisphosphate. D-Fructose 1,6-bisphosphate <=> Glycerone phosphate + D-Glyceraldehyde 3-phosphate (R01068, EC 4.1.2.13). Catalysed by fructose-bisphosphate aldolase, class I: 107608810, 107609010, PDE345 (107618019), 107626411, 107628840, 107632273, 107648790.
6. D-Fructose 1,6-bisphosphate <=> D-Fructose 6-phosphate. D-Fructose 1,6-bisphosphate + H2O <=> D-Fructose 6-phosphate + Orthophosphate (R00762, EC 3.1.3.11). Catalysed by fructose-1,6-bisphosphatase I: 107619066, 107621889, 107631061, 107636317, HCEF1 (107639448), FBP (107644932).
7. D-Fructose 6-phosphate + D-Glyceraldehyde 3-phosphate <=> D-Erythrose 4-phosphate + D-Xylulose 5-phosphate (R01067, EC 2.2.1.1). Catalysed by transketolase: 107617710, 107625942.
8. D-Erythrose 4-phosphate + Glycerone phosphate <=> Sedoheptulose 1,7-bisphosphate. Sedoheptulose 1,7-bisphosphate <=> Glycerone phosphate + D-Erythrose 4-phosphate (R01829, EC 4.1.2.13). Catalysed by fructose-bisphosphate aldolase, class I: 107608810, 107609010, PDE345, 107626411, 107628840, 107632273, 107648790.
9. From the product of step 7: D-Erythrose 4-phosphate + D-Fructose 6-phosphate <=> Sedoheptulose 7-phosphate + D-Glyceraldehyde 3-phosphate. Sedoheptulose 7-phosphate + D-Glyceraldehyde 3-phosphate <=> D-Erythrose 4-phosphate + D-Fructose 6-phosphate (R08575, EC 2.2.1.2). Catalysed by transaldolase: 107630025, TRA2 (107635753).
10. From the product of step 8: Sedoheptulose 1,7-bisphosphate <=> Sedoheptulose 7-phosphate. Sedoheptulose 1,7-bisphosphate + H2O <=> Sedoheptulose 7-phosphate + Orthophosphate (R01845, EC 3.1.3.37). Catalysed by sedoheptulose-bisphosphatase: SBPASE (107609320).
11. Sedoheptulose 7-phosphate + D-Glyceraldehyde 3-phosphate <=> D-Ribose 5-phosphate + D-Xylulose 5-phosphate (R01641, EC 2.2.1.1). Catalysed by transketolase: 107617710, 107625942.
12. D-Ribose 5-phosphate <=> D-Ribulose 5-phosphate (R01056, EC 5.3.1.6). Catalysed by ribose 5-phosphate isomerase A: RPI2 (107618948), 107624642, 107633860, 107638932.
13. From the product of step 11: D-Xylulose 5-phosphate <=> D-Ribulose 5-phosphate. D-Ribulose 5-phosphate <=> D-Xylulose 5-phosphate (R01529, EC 5.1.3.1). Catalysed by ribulose-phosphate 3-epimerase: 107623423, RPE (107633030), 107648420.
14. D-Ribulose 5-phosphate <=> D-Ribulose 1,5-bisphosphate. ATP + D-Ribulose 5-phosphate <=> ADP + D-Ribulose 1,5-bisphosphate (R01523, EC 2.7.1.19). Catalysed by phosphoribulokinase: PRK (107639931).

## Monolignol biosynthesis, phenylalanine/tyrosine => monolignol (module M00039, complete in this genome)
1. L-Phenylalanine <=> trans-Cinnamate. L-Phenylalanine <=> trans-Cinnamate + Ammonia (R00697, EC 4.3.1.24). Catalysed by phenylalanine ammonia-lyase: 107608851, 107617800, 107626489, PAL1 (107648626).
2. trans-Cinnamate <=> 4-Coumarate. trans-Cinnamate + [Reduced NADPH---hemoprotein reductase] + Oxygen <=> 4-Coumarate + [Oxidized NADPH---hemoprotein reductase] + H2O (R02253, EC 1.14.14.91). Catalysed by trans-cinnamate 4-monooxygenase: 107608857, 107616560, 107635198.
3. New starting compound: L-Tyrosine <=> 4-Coumarate. Reaction R00737. No gene is listed for this step.
4. 4-Coumarate <=> p-Coumaroyl-CoA. ATP + 4-Coumarate + CoA <=> AMP + Diphosphate + p-Coumaroyl-CoA (R01616, EC 6.2.1.12). Catalysed by 4-coumarate--CoA ligase: 107613973, ACOS5 (107616407), 107623143, 107629260, 107632209, 107632457, 107632460, 4CL1 (107638370), 107642241, 107642252, 107642381, 107643184.
5. p-Coumaroyl-CoA <=> 4-Hydroxycinnamyl aldehyde. 4-Hydroxycinnamyl aldehyde + CoA + NADP+ <=> p-Coumaroyl-CoA + NADPH + H+ (R01615, EC 1.2.1.44). Catalysed by cinnamoyl-CoA reductase: 107617648, 107618046.
6. 4-Hydroxycinnamyl aldehyde <=> 4-Coumaryl alcohol. 4-Hydroxycinnamyl aldehyde + NADPH + H+ <=> 4-Coumaryl alcohol + NADP+ (R07437, EC 1.1.1.195). Catalysed by cinnamyl-alcohol dehydrogenase: 107615365, 107618077, 107622841, 107622842, 107622843, 107630959, 107631050, 107645326; cinnamyl-alcohol dehydrogenase: 107631538, 107631539, 107636013, 107636019, 107638870.
7. From the product of step 4: p-Coumaroyl-CoA <=> 4-Coumaroylshikimate. p-Coumaroyl-CoA + Shikimate <=> CoA + 4-Coumaroylshikimate (R02416, EC 2.3.1.133). Catalysed by shikimate O-hydroxycinnamoyltransferase: GLC (107604919), 107604982, 107604983, 107604985, SHT (107615711), HCT (107617937), 107624281, 107624423, 107625594, 107627465, 107627468, 107629379, 107644361.
8. 4-Coumaroylshikimate <=> 5-O-Caffeoylshikimic acid. 4-Coumaroylshikimate + [Reduced NADPH---hemoprotein reductase] + Oxygen <=> 5-O-Caffeoylshikimic acid + [Oxidized NADPH---hemoprotein reductase] + H2O (R06582, EC 1.14.14.96). Catalysed by 5-O-(4-coumaroyl)-D-quinate 3'-monooxygenase: CYP98A3 (107604697).
9. 5-O-Caffeoylshikimic acid <=> Caffeoyl-CoA. 5-O-Caffeoylshikimic acid + CoA <=> Caffeoyl-CoA + Shikimate (R07433, EC 2.3.1.133). Catalysed by shikimate O-hydroxycinnamoyltransferase: GLC, 107604982, 107604983, 107604985, SHT, HCT, 107624281, 107624423, 107625594, 107627465, 107627468, 107629379, 107644361.
10. Caffeoyl-CoA <=> Feruloyl-CoA. S-Adenosyl-L-methionine + Caffeoyl-CoA <=> S-Adenosyl-L-homocysteine + Feruloyl-CoA (R01942, EC 2.1.1.104). Catalysed by caffeoyl-CoA O-methyltransferase: 107617022, 107623043, 107625467, 107626903, 107642145.
11. Feruloyl-CoA <=> Coniferyl aldehyde. Coniferyl aldehyde + CoA + NADP+ <=> Feruloyl-CoA + NADPH + H+ (R02193, EC 1.2.1.44). Catalysed by cinnamoyl-CoA reductase: 107617648, 107618046.
12. Coniferyl aldehyde <=> Coniferyl alcohol. Coniferyl alcohol + NADP+ <=> Coniferyl aldehyde + NADPH + H+ (R02593, EC 1.1.1.195). Catalysed by cinnamyl-alcohol dehydrogenase: 107615365, 107618077, 107622841, 107622842, 107622843, 107630959, 107631050, 107645326; cinnamyl-alcohol dehydrogenase: 107631538, 107631539, 107636013, 107636019, 107638870.
13. From the product of step 11: Coniferyl aldehyde <=> 5-Hydroxyconiferaldehyde. Coniferyl aldehyde + NADPH + H+ + Oxygen <=> 5-Hydroxyconiferaldehyde + NADP+ + H2O (R06572, EC 1.14.13.-). Catalysed by ferulate-5-hydroxylase: 107625271, 107634074, 107642929.
14. 5-Hydroxyconiferaldehyde <=> Sinapoyl aldehyde. 5-Hydroxyconiferaldehyde + S-Adenosyl-L-methionine <=> Sinapoyl aldehyde + S-Adenosyl-L-homocysteine (R06576, EC 2.1.1.68). Catalysed by caffeic acid 3-O-methyltransferase / acetylserotonin O-methyltransferase / flavone 3'-O-methyltransferase: OMT1 (107622793).
15. Sinapoyl aldehyde <=> Sinapyl alcohol. Sinapyl alcohol + NADP+ <=> Sinapoyl aldehyde + NADPH + H+ (R03918, EC 1.1.1.195). Catalysed by cinnamyl-alcohol dehydrogenase: 107615365, 107618077, 107622841, 107622842, 107622843, 107630959, 107631050, 107645326; cinnamyl-alcohol dehydrogenase: 107631538, 107631539, 107636013, 107636019, 107638870.

## Citrate cycle (TCA cycle, Krebs cycle) (module M00009, complete in this genome)
1. Acetyl-CoA + Oxaloacetate <=> Citrate. Citrate + CoA <=> Acetyl-CoA + H2O + Oxaloacetate (R00351, EC 2.3.3.1). Catalysed by citrate synthase: 107608548, ATCS (107611284), 107632806.
2. Citrate <=> Isocitrate. Citrate <=> cis-Aconitate + H2O (R01325, EC 4.2.1.3). Catalysed by aconitate hydratase: 107612826, 107629965, 107642540. Then: Isocitrate <=> cis-Aconitate + H2O (R01900, EC 4.2.1.3). Catalysed by aconitate hydratase: 107612826, 107629965, 107642540. Alternatively: Citrate <=> Isocitrate (R01324, EC 4.2.1.3). Catalysed by aconitate hydratase: 107612826, 107629965, 107642540.
3. Isocitrate <=> 2-Oxoglutarate. Isocitrate + NADP+ <=> Oxalosuccinate + NADPH + H+ (R01899, EC 1.1.1.42). Catalysed by isocitrate dehydrogenase: 107608718, 107613515, 107644530. Then: Oxalosuccinate <=> 2-Oxoglutarate + CO2 (R00268, EC 1.1.1.42). Catalysed by isocitrate dehydrogenase: 107608718, 107613515, 107644530. Alternatively: Isocitrate + NADP+ <=> 2-Oxoglutarate + CO2 + NADPH + H+ (R00267, EC 1.1.1.42). Catalysed by isocitrate dehydrogenase: 107608718, 107613515, 107644530. Alternatively: Isocitrate + NAD+ <=> 2-Oxoglutarate + CO2 + NADH + H+ (R00709, EC 1.1.1.41). Catalysed by isocitrate dehydrogenase (NAD+): 107608876, 107612601, 107615988, 107622140, 107626488, 107642519.
4. 2-Oxoglutarate + Enzyme N6-(lipoyl)lysine => [Dihydrolipoyllysine-residue succinyltransferase] S-succinyldihydrolipoyllysine. 2-Oxoglutarate + Thiamin diphosphate <=> 3-Carboxy-1-hydroxypropyl-ThPP + CO2 (R00621, EC 1.2.4.2). Catalysed by 2-oxoglutarate dehydrogenase E1 component: 107616226, 107635647, 107635648. Then: 3-Carboxy-1-hydroxypropyl-ThPP + Enzyme N6-(lipoyl)lysine <=> [Dihydrolipoyllysine-residue succinyltransferase] S-succinyldihydrolipoyllysine + Thiamin diphosphate (R03316, EC 1.2.4.2). Catalysed by 2-oxoglutarate dehydrogenase E1 component: 107616226, 107635647, 107635648. Alternatively: 2-Oxoglutarate + Enzyme N6-(lipoyl)lysine <=> [Dihydrolipoyllysine-residue succinyltransferase] S-succinyldihydrolipoyllysine + CO2 (R01700, EC 1.2.4.2). Catalysed by 2-oxoglutarate dehydrogenase E1 component: 107616226, 107635647, 107635648.
5. [Dihydrolipoyllysine-residue succinyltransferase] S-succinyldihydrolipoyllysine => Succinyl-CoA + Enzyme N6-(dihydrolipoyl)lysine. Succinyl-CoA + Enzyme N6-(dihydrolipoyl)lysine <=> CoA + [Dihydrolipoyllysine-residue succinyltransferase] S-succinyldihydrolipoyllysine (R02570, EC 2.3.1.61). Catalysed by 2-oxoglutarate dehydrogenase E2 component (dihydrolipoamide succinyltransferase): 107608755, 107638634, 107646218.
6. Enzyme N6-(dihydrolipoyl)lysine <=> Enzyme N6-(lipoyl)lysine. Enzyme N6-(dihydrolipoyl)lysine + NAD+ <=> Enzyme N6-(lipoyl)lysine + NADH + H+ (R07618, EC 1.8.1.4). Catalysed by dihydrolipoyl dehydrogenase: LPD1 (107639123), MTLPD2 (107639585).
7. Succinyl-CoA <=> Succinate. GTP + Succinate + CoA <=> GDP + Orthophosphate + Succinyl-CoA (R00432, EC 6.2.1.4). Catalysed by succinyl-CoA synthetase alpha subunit: 107644599; succinyl-CoA synthetase beta subunit: 107625004. Alternatively: ITP + Succinate + CoA <=> IDP + Orthophosphate + Succinyl-CoA (R00727, EC 6.2.1.4). Catalysed by succinyl-CoA synthetase alpha subunit: 107644599; succinyl-CoA synthetase beta subunit: 107625004.
8. Succinate <=> Fumarate. Quinone + Succinate <=> Hydroquinone + Fumarate (R02164, EC 1.3.5.1). Catalysed by succinate dehydrogenase (ubiquinone) flavoprotein subunit: 107642871; succinate dehydrogenase (ubiquinone) iron-sulfur subunit: 107635261, 107647454; succinate dehydrogenase (ubiquinone) cytochrome b560 subunit: 107629966; succinate dehydrogenase (ubiquinone) subunit 4: 107608962, 107625186, 107638323.
9. Fumarate <=> (S)-Malate. (S)-Malate <=> Fumarate + H2O (R01082, EC 4.2.1.2). Catalysed by fumarate hydratase, class II: FUM1 (107628295).
10. (S)-Malate <=> Oxaloacetate. (S)-Malate + NAD+ <=> Oxaloacetate + NADH + H+ (R00342, EC 1.1.1.37). Catalysed by malate dehydrogenase: 107617411, 107617412, 107624813; malate dehydrogenase: 107626268, MMDH1 (107630073), MDH (107633125), 107642662.

## Tocopherol/tocotorienol biosynthesis, homogentisate + phytyl/geranylgeranyl-PP => tocopherol/tocotorienol (module M00112, complete in this genome)
1. Phytyl diphosphate + Homogentisate <=> 2-Methyl-6-phytylquinol. Phytyl diphosphate + Homogentisate <=> 2-Methyl-6-phytylquinol + Diphosphate + CO2 (R07500, EC 2.5.1.115). Catalysed by homogentisate phytyltransferase / homogentisate geranylgeranyltransferase: 107611433, 107611439, 107613081, 107613594, 107614303, 107614405, 107624847, HPT1 (107642500), 107646183, 107646191, 110266040.
2. 2-Methyl-6-phytylquinol <=> 2,3-Dimethyl-5-phytylquinol. 2-Methyl-6-phytylquinol + S-Adenosyl-L-methionine <=> 2,3-Dimethyl-5-phytylquinol + S-Adenosyl-L-homocysteine (R07501, EC 2.1.1.295). Catalysed by MPBQ/MSBQ methyltransferase: APG1 (107624907).
3. 2,3-Dimethyl-5-phytylquinol <=> gamma-Tocopherol (R07502, EC 5.5.1.24). Catalysed by tocopherol cyclase: 107623139.
4. gamma-Tocopherol <=> alpha-Tocopherol. S-Adenosyl-L-methionine + gamma-Tocopherol <=> S-Adenosyl-L-homocysteine + alpha-Tocopherol (R07236, EC 2.1.1.95). Catalysed by tocopherol O-methyltransferase: 107643212, 107643213.
5. From the product of step 1: 2-Methyl-6-phytylquinol <=> delta-Tocopherol (R07503, EC 5.5.1.24). Catalysed by tocopherol cyclase: 107623139.
6. delta-Tocopherol <=> beta-Tocopherol. delta-Tocopherol + S-Adenosyl-L-methionine <=> beta-Tocopherol + S-Adenosyl-L-homocysteine (R07504, EC 2.1.1.95). Catalysed by tocopherol O-methyltransferase: 107643212, 107643213.
7. From the substrate of step 1: Geranylgeranyl diphosphate + Homogentisate <=> 6-Geranylgeranyl-2-methylbenzene-1,4-diol. Geranylgeranyl diphosphate + Homogentisate <=> Diphosphate + 6-Geranylgeranyl-2-methylbenzene-1,4-diol + CO2 (R10708, EC 2.5.1.116). Catalysed by homogentisate phytyltransferase / homogentisate geranylgeranyltransferase: 107611433, 107611439, 107613081, 107613594, 107614303, 107614405, 107624847, HPT1, 107646183, 107646191, 110266040.
8. 6-Geranylgeranyl-2-methylbenzene-1,4-diol <=> 6-Geranylgeranyl-2,3-dimethylbenzene-1,4-diol. S-Adenosyl-L-methionine + 6-Geranylgeranyl-2-methylbenzene-1,4-diol <=> S-Adenosyl-L-homocysteine + 6-Geranylgeranyl-2,3-dimethylbenzene-1,4-diol (R10710, EC 2.1.1.295). Catalysed by MPBQ/MSBQ methyltransferase: APG1.
9. 6-Geranylgeranyl-2,3-dimethylbenzene-1,4-diol <=> gamma-Tocotrienol. gamma-Tocotrienol <=> 6-Geranylgeranyl-2,3-dimethylbenzene-1,4-diol (R10624, EC 5.5.1.24). Catalysed by tocopherol cyclase: 107623139.
10. gamma-Tocotrienol <=> alpha-Tocotrienol. S-Adenosyl-L-methionine + gamma-Tocotrienol <=> S-Adenosyl-L-homocysteine + alpha-Tocotrienol (R10491, EC 2.1.1.95). Catalysed by tocopherol O-methyltransferase: 107643212, 107643213.
11. From the product of step 7: 6-Geranylgeranyl-2-methylbenzene-1,4-diol <=> delta-Tocotrienol. delta-Tocotrienol <=> 6-Geranylgeranyl-2-methylbenzene-1,4-diol (R10623, EC 5.5.1.24). Catalysed by tocopherol cyclase: 107623139.
12. delta-Tocotrienol <=> beta-Tocotrienol. S-Adenosyl-L-methionine + delta-Tocotrienol <=> S-Adenosyl-L-homocysteine + beta-Tocotrienol (R10492, EC 2.1.1.95). Catalysed by tocopherol O-methyltransferase: 107643212, 107643213.

## Tetrahydrofolate biosynthesis, GTP => THF (module M00126, complete in this genome)
1. GTP <=> Formamidopyrimidine nucleoside triphosphate. GTP + H2O <=> Formamidopyrimidine nucleoside triphosphate (R00428, EC 3.5.4.16). Catalysed by GTP cyclohydrolase IA: 107617657, 110269250.
2. Formamidopyrimidine nucleoside triphosphate <=> 2,5-Diaminopyrimidine nucleoside triphosphate. Formamidopyrimidine nucleoside triphosphate + H2O <=> 2,5-Diaminopyrimidine nucleoside triphosphate + Formate (R05046, EC 3.5.4.16). Catalysed by GTP cyclohydrolase IA: 107617657, 110269250.
3. 2,5-Diaminopyrimidine nucleoside triphosphate <=> 2,5-Diamino-6-(5'-triphosphoryl-3',4'-trihydroxy-2'-oxopentyl)-amino-4-oxopyrimidine (R05048, EC 3.5.4.16). Catalysed by GTP cyclohydrolase IA: 107617657, 110269250.
4. 2,5-Diamino-6-(5'-triphosphoryl-3',4'-trihydroxy-2'-oxopentyl)-amino-4-oxopyrimidine <=> 7,8-Dihydroneopterin 3'-triphosphate. 7,8-Dihydroneopterin 3'-triphosphate + H2O <=> 2,5-Diamino-6-(5'-triphosphoryl-3',4'-trihydroxy-2'-oxopentyl)-amino-4-oxopyrimidine (R04639, EC 3.5.4.16). Catalysed by GTP cyclohydrolase IA: 107617657, 110269250.
5. 7,8-Dihydroneopterin 3'-triphosphate <=> Dihydroneopterin phosphate. Reaction R04638. No gene is listed for this step.
6. Dihydroneopterin phosphate <=> 7,8-Dihydroneopterin. Reaction R04621. No gene is listed for this step.
Alternative to steps 5-6: 7,8-Dihydroneopterin 3'-triphosphate <=> 7,8-Dihydroneopterin. 7,8-Dihydroneopterin 3'-triphosphate + 3 H2O <=> 7,8-Dihydroneopterin + 3 Orthophosphate (R04620, EC 3.1.3.1). Catalysed by alkaline phosphatase D: 107609987.
7. 7,8-Dihydroneopterin <=> 6-(Hydroxymethyl)-7,8-dihydropterin. 7,8-Dihydroneopterin <=> Glycolaldehyde + 6-(Hydroxymethyl)-7,8-dihydropterin (R03504, EC 4.1.2.25). Catalysed by 7,8-dihydroneopterin aldolase/epimerase/oxygenase: 107623191, 107626311, 107638443.
8. 6-(Hydroxymethyl)-7,8-dihydropterin <=> 6-Hydroxymethyl-7,8-dihydropterin diphosphate. ATP + 6-(Hydroxymethyl)-7,8-dihydropterin <=> AMP + 6-Hydroxymethyl-7,8-dihydropterin diphosphate (R03503, EC 2.7.6.3). Catalysed by 2-amino-4-hydroxy-6-hydroxymethyldihydropteridine diphosphokinase / dihydropteroate synthase: 107604773, 107612573.
9. From the product of step 7: 6-(Hydroxymethyl)-7,8-dihydropterin <=> Dihydropteroate. 6-(Hydroxymethyl)-7,8-dihydropterin + 4-Aminobenzoate <=> Dihydropteroate + H2O (R03066, EC 2.5.1.15). Catalysed by 2-amino-4-hydroxy-6-hydroxymethyldihydropteridine diphosphokinase / dihydropteroate synthase: 107604773, 107612573.
10. From the product of step 8: 6-Hydroxymethyl-7,8-dihydropterin diphosphate <=> Dihydropteroate. 6-Hydroxymethyl-7,8-dihydropterin diphosphate + 4-Aminobenzoate <=> Diphosphate + Dihydropteroate (R03067, EC 2.5.1.15). Catalysed by 2-amino-4-hydroxy-6-hydroxymethyldihydropteridine diphosphokinase / dihydropteroate synthase: 107604773, 107612573.
11. Dihydropteroate <=> Dihydrofolate. ATP + Dihydropteroate + L-Glutamate <=> ADP + Orthophosphate + Dihydrofolate (R02237, EC 6.3.2.12, 6.3.2.17). Catalysed by folylpolyglutamate synthase: 107609394, 107631304; dihydrofolate synthase: GLA1 (107605238).
12. Dihydrofolate <=> Tetrahydrofolate. Tetrahydrofolate + NAD+ <=> Dihydrofolate + NADH + H+ (R00936, EC 1.5.1.3). Catalysed by dihydrofolate reductase / thymidylate synthase: 107610060, 107623690, 107628864. Alternatively: Tetrahydrofolate + NADP+ <=> Dihydrofolate + NADPH + H+ (R00939, EC 1.5.1.3). Catalysed by dihydrofolate reductase / thymidylate synthase: 107610060, 107623690, 107628864.

## Pentose phosphate pathway (Pentose phosphate cycle) (module M00004, complete in this genome)
1. beta-D-Glucose 6-phosphate <=> D-Glucono-1,5-lactone 6-phosphate. beta-D-Glucose 6-phosphate + NADP+ <=> D-Glucono-1,5-lactone 6-phosphate + NADPH + H+ (R02736, EC 1.1.1.363, 1.1.1.49). Catalysed by glucose-6-phosphate 1-dehydrogenase: 107610522, 107619192, 107622573, 107624784, 107631059, 107635626, G6PD4 (107645966), 110269157. Alternatively: beta-D-Glucose 6-phosphate + NAD+ <=> D-Glucono-1,5-lactone 6-phosphate + NADH + H+ (R10907, EC 1.1.1.363). Catalysed by glucose-6-phosphate 1-dehydrogenase: 107610522, 107619192, 107622573, 107624784, 107631059, 107635626, G6PD4, 110269157.
2. D-Glucono-1,5-lactone 6-phosphate <=> 6-Phospho-D-gluconate. D-Glucono-1,5-lactone 6-phosphate + H2O <=> 6-Phospho-D-gluconate (R02035, EC 3.1.1.31). Catalysed by 6-phosphogluconolactonase: 107605851, 107605852, 107617294, 107635118, PGL1 (107643696).
3. 6-Phospho-D-gluconate <=> D-Ribulose 5-phosphate. 6-Phospho-D-gluconate + NADP+ <=> D-Ribulose 5-phosphate + CO2 + NADPH + H+ (R01528, EC 1.1.1.44). Catalysed by 6-phosphogluconate dehydrogenase: 107622388, 107635502, 107639073. Alternatively: 6-Phospho-D-gluconate + NAD+ <=> D-Ribulose 5-phosphate + CO2 + NADH + H+ (R10221, EC 1.1.1.343). Catalysed by 6-phosphogluconate dehydrogenase: 107622388, 107635502, 107639073.
4. D-Ribulose 5-phosphate <=> D-Xylulose 5-phosphate. Reaction R01529 (107623423, RPE, 107648420), as in step 13 of module M00165.
5. From the product of step 3: D-Ribulose 5-phosphate <=> D-Ribose 5-phosphate. Reaction R01056 (RPI2, 107624642, 107633860, 107638932), as in step 12 of module M00165.
6. D-Ribose 5-phosphate + D-Xylulose 5-phosphate <=> Sedoheptulose 7-phosphate + D-Glyceraldehyde 3-phosphate. Reaction R01641 (107617710, 107625942), as in step 11 of module M00165.
7. Sedoheptulose 7-phosphate + D-Glyceraldehyde 3-phosphate <=> D-Erythrose 4-phosphate + D-Fructose 6-phosphate. Reaction R08575 (107630025, TRA2), as in step 9 of module M00165.
8. D-Erythrose 4-phosphate + D-Xylulose 5-phosphate <=> D-Fructose 6-phosphate + D-Glyceraldehyde 3-phosphate. Reaction R01067 (107617710, 107625942), as in step 7 of module M00165.
9. D-Fructose 6-phosphate <=> alpha-D-Glucose 6-phosphate. alpha-D-Glucose 6-phosphate <=> D-Fructose 6-phosphate (R13199, EC 5.3.1.9). Catalysed by glucose-6-phosphate isomerase: PGI1 (107606199), 107622735.
10. alpha-D-Glucose 6-phosphate <=> beta-D-Glucose 6-phosphate (R02739, EC 5.1.3.15, 5.3.1.9). Catalysed by glucose-6-phosphate 1-epimerase: 107626694, 107636311, 107638371, 107642621, 107642891, 107643110, 107644548; glucose-6-phosphate isomerase: PGI1, 107622735.

## Valine/isoleucine biosynthesis, pyruvate => valine / 2-oxobutanoate => isoleucine (module M00019, complete in this genome)
1. Pyruvate <=> (S)-2-Acetolactate. (S)-2-Acetolactate + CO2 <=> 2 Pyruvate (R00226, EC 2.2.1.6). Catalysed by acetolactate synthase I/II/III large subunit: 107613382, 107623323; acetolactate synthase I/III small subunit: 107631735.
2. (S)-2-Acetolactate <=> 3-Hydroxy-3-methyl-2-oxobutanoic acid (R05071, EC 1.1.1.86). Catalysed by ketol-acid reductoisomerase: 107624752, 107630013.
3. 3-Hydroxy-3-methyl-2-oxobutanoic acid => (R)-2,3-Dihydroxy-3-methylbutanoate. (R)-2,3-Dihydroxy-3-methylbutanoate + NADP+ <=> 3-Hydroxy-3-methyl-2-oxobutanoic acid + NADPH + H+ (R04440, EC 1.1.1.86). Catalysed by ketol-acid reductoisomerase: 107624752, 107630013.
Alternative to steps 2-3: (S)-2-Acetolactate => (R)-2,3-Dihydroxy-3-methylbutanoate. (R)-2,3-Dihydroxy-3-methylbutanoate + NADP+ <=> (S)-2-Acetolactate + NADPH + H+ (R04439, EC 1.1.1.86). Catalysed by ketol-acid reductoisomerase: 107624752, 107630013.
4. (R)-2,3-Dihydroxy-3-methylbutanoate <=> 3-Methyl-2-oxobutanoic acid. (R)-2,3-Dihydroxy-3-methylbutanoate <=> 3-Methyl-2-oxobutanoic acid + H2O (R04441, EC 4.2.1.9). Catalysed by dihydroxy-acid dehydratase: 107638594.
5. 3-Methyl-2-oxobutanoic acid <=> L-Valine. L-Valine + 2-Oxoglutarate <=> 3-Methyl-2-oxobutanoic acid + L-Glutamate (R01214, EC 2.6.1.42). Catalysed by branched-chain amino acid aminotransferase: 107606337, 107607080, 107626259, 107627996, 107642674.
6. New starting compound: 2-Oxobutanoate <=> (S)-2-Aceto-2-hydroxybutanoate. Pyruvate + 2-Oxobutanoate <=> (S)-2-Aceto-2-hydroxybutanoate + CO2 (R08648, EC 2.2.1.6). Catalysed by acetolactate synthase I/II/III large subunit: 107613382, 107623323; acetolactate synthase I/III small subunit: 107631735.
7. (S)-2-Aceto-2-hydroxybutanoate <=> (R)-3-Hydroxy-3-methyl-2-oxopentanoate (R05069, EC 1.1.1.86). Catalysed by ketol-acid reductoisomerase: 107624752, 107630013.
8. (R)-3-Hydroxy-3-methyl-2-oxopentanoate => (R)-2,3-Dihydroxy-3-methylpentanoate. (R)-2,3-Dihydroxy-3-methylpentanoate + NADP+ <=> (R)-3-Hydroxy-3-methyl-2-oxopentanoate + NADPH + H+ (R05068, EC 1.1.1.86). Catalysed by ketol-acid reductoisomerase: 107624752, 107630013.
9. (R)-2,3-Dihydroxy-3-methylpentanoate <=> (S)-3-Methyl-2-oxopentanoic acid. (R)-2,3-Dihydroxy-3-methylpentanoate <=> (S)-3-Methyl-2-oxopentanoic acid + H2O (R05070, EC 4.2.1.9). Catalysed by dihydroxy-acid dehydratase: 107638594.
10. (S)-3-Methyl-2-oxopentanoic acid <=> L-Isoleucine. L-Isoleucine + 2-Oxoglutarate <=> (S)-3-Methyl-2-oxopentanoic acid + L-Glutamate (R02199, EC 2.6.1.42). Catalysed by branched-chain amino acid aminotransferase: 107606337, 107607080, 107626259, 107627996, 107642674.

## Glycolysis (Embden-Meyerhof pathway), glucose => pyruvate (module M00001, complete in this genome)
1. alpha-D-Glucose <=> alpha-D-Glucose 6-phosphate. ATP + alpha-D-Glucose <=> ADP + alpha-D-Glucose 6-phosphate (R01786, EC 2.7.1.1). Catalysed by hexokinase: HKL3 (107604932), 107619525, HXK1 (107630187), 107632476, 107643137, 107644441, HXK3 (107645311).
2. alpha-D-Glucose 6-phosphate <=> D-Fructose 6-phosphate. Reaction R13199 (PGI1, 107622735), as in step 9 of module M00004.
3. D-Fructose 6-phosphate <=> D-Fructose 1,6-bisphosphate. ATP + D-Fructose 6-phosphate <=> ADP + D-Fructose 1,6-bisphosphate (R00756, EC 2.7.1.11). Catalysed by 6-phosphofructokinase 1: 107606278, 107612829, 107619161, 107631358, 107634354, PFK2 (107637084), 107639897, 107644457.
4. D-Fructose 1,6-bisphosphate <=> Glycerone phosphate + D-Glyceraldehyde 3-phosphate. Reaction R01068 (107608810, 107609010, PDE345, 107626411, 107628840, 107632273, 107648790), as in step 5 of module M00165.
5. Glycerone phosphate <=> D-Glyceraldehyde 3-phosphate. Reaction R01015 (TPI, TIM), as in step 4 of module M00165.
6. D-Glyceraldehyde 3-phosphate <=> 3-Phospho-D-glyceroyl phosphate. Reaction R01061 (107605051, 107612720, 107613144, 107623188), as in step 3 of module M00165. Alternatively: Reaction R01063 (107604910, 107608243, GAPB), as in step 3 of module M00165.
7. 3-Phospho-D-glyceroyl phosphate <=> 3-Phospho-D-glycerate. Reaction R01512 (107612893, 107612994, 107623488), as in step 2 of module M00165.
8. 3-Phospho-D-glycerate <=> 2-Phospho-D-glycerate. 2-Phospho-D-glycerate <=> 3-Phospho-D-glycerate (R01518, EC 5.4.2.11, 5.4.2.12). Catalysed by 2,3-bisphosphoglycerate-dependent phosphoglycerate mutase: 107606127, 107634651; 2,3-bisphosphoglycerate-independent phosphoglycerate mutase: 107639756; 2,3-bisphosphoglycerate-dependent phosphoglycerate mutase: 107626480.
9. 2-Phospho-D-glycerate <=> Phosphoenolpyruvate. 2-Phospho-D-glycerate <=> Phosphoenolpyruvate + H2O (R00658, EC 4.2.1.11). Catalysed by enolase 1/2/3: ENOC (107609024), ENO1 (107623189), 107644723, 107648785.
10. Phosphoenolpyruvate <=> Pyruvate. ATP + Pyruvate <=> ADP + Phosphoenolpyruvate (R00200, EC 2.7.1.40). Catalysed by pyruvate kinase: 107612980, 107617292, 107617475, 107618390, 107626422, 107626515, 107639150, 107642638, 107643290, 107644571, 107644906, 107648786.

## Lycopene biosynthesis, geranylgeranyl-PP => lycopene (module M00097, complete in this genome)
1. Geranylgeranyl diphosphate <=> Prephytoene diphosphate. 2 Geranylgeranyl diphosphate <=> Diphosphate + Prephytoene diphosphate (R02065, EC 2.5.1.32). Catalysed by 15-cis-phytoene synthase: 107608933, 107608999, 107638455.
2. Prephytoene diphosphate <=> 15-cis-Phytoene. Prephytoene diphosphate <=> Diphosphate + 15-cis-Phytoene (R04218, EC 2.5.1.32). Catalysed by 15-cis-phytoene synthase: 107608933, 107608999, 107638455.
3. 15-cis-Phytoene <=> 15,9'-dicis-Phytofluene. 15-cis-Phytoene + Plastoquinone <=> 15,9'-dicis-Phytofluene + Plastoquinol (R09653, EC 1.3.5.5). Catalysed by 15-cis-phytoene desaturase: PDS3 (107638266).
4. 15,9'-dicis-Phytofluene <=> 9,15,9'-tricis-zeta-Carotene. 15,9'-dicis-Phytofluene + Plastoquinone <=> 9,15,9'-tricis-zeta-Carotene + Plastoquinol (R09654, EC 1.3.5.5). Catalysed by 15-cis-phytoene desaturase: PDS3.
5. 9,15,9'-tricis-zeta-Carotene <=> 9,9'-dicis-zeta-Carotene (R09655, EC 5.2.1.12). Catalysed by zeta-carotene isomerase: Z-ISO (107638274).
6. 9,9'-dicis-zeta-Carotene <=> 7,9,9'-tricis-Neurosporene. 9,9'-dicis-zeta-Carotene + Quinone <=> 7,9,9'-tricis-Neurosporene + Hydroquinone (R09656, EC 1.3.5.6). Catalysed by zeta-carotene desaturase: ZDS (107617599).
7. 7,9,9'-tricis-Neurosporene <=> 7,9,7',9'-tetracis-Lycopene. 7,9,9'-tricis-Neurosporene + Quinone <=> 7,9,7',9'-tetracis-Lycopene + Hydroquinone (R09658, EC 1.3.5.6). Catalysed by zeta-carotene desaturase: ZDS.
8. 7,9,7',9'-tetracis-Lycopene <=> Lycopene (R07512, EC 5.2.1.13). Catalysed by prolycopene isomerase: CRTISO (107626297).
9. From the product of step 2: 15-cis-Phytoene <=> all-trans-Phytofluene. Reaction R09692. No gene is listed for this step.
10. all-trans-Phytofluene <=> all-trans-zeta-Carotene. all-trans-Phytofluene + Acceptor <=> all-trans-zeta-Carotene + Reduced acceptor (R04787, EC 1.3.5.5). Catalysed by 15-cis-phytoene desaturase: PDS3.
11. all-trans-zeta-Carotene <=> all-trans-Neurosporene. all-trans-zeta-Carotene + Reduced acceptor + Oxygen <=> all-trans-Neurosporene + 2 H2O + Acceptor (R04798, EC 1.3.5.6). Catalysed by zeta-carotene desaturase: ZDS.
12. all-trans-Neurosporene <=> Lycopene. all-trans-Neurosporene + Reduced acceptor + Oxygen <=> Lycopene + Acceptor + 2 H2O (R04800, EC 1.3.5.6). Catalysed by zeta-carotene desaturase: ZDS.

## Photorespiration (module M00532, complete in this genome)
1. D-Ribulose 1,5-bisphosphate <=> 2-Phosphoglycolate + 3-Phospho-D-glycerate. D-Ribulose 1,5-bisphosphate + Oxygen <=> 3-Phospho-D-glycerate + 2-Phosphoglycolate (R03140, EC 4.1.1.39). Catalysed by ribulose-bisphosphate carboxylase large chain: 107627247, 107640853; ribulose-bisphosphate carboxylase small chain: 107623063, 107623099, 107635732, 107642447.
2. 2-Phosphoglycolate <=> Glycolate. 2-Phosphoglycolate + H2O <=> Glycolate + Orthophosphate (R01334, EC 3.1.3.18). Catalysed by phosphoglycolate phosphatase: 107635184, PGLP2 (107638744).
3. Glycolate + Oxygen <=> Glyoxylate + Hydrogen peroxide (R00475, EC 1.1.3.15). Catalysed by (S)-2-hydroxy-acid oxidase: 107612960, 107623339, 107624246, 107632053.
4. Hydrogen peroxide => Oxygen. 2 Hydrogen peroxide <=> Oxygen + 2 H2O (R00009, EC 1.11.1.6). Catalysed by catalase: 107609665, 107609666.
